One subsystem of 46228.0 (lanl/friendlyNets), a genome-scale metabolic model of [Ruminococcus] lactaris: 3 reactions and 3 genes.
The model file names no subsystems; reactions are grouped by the subsystem or pathway that their identifiers have in BiGG, VMH, KEGG or MetaCyc, so a group may be only a fragment of its pathway.

reaction | equation | compartment | EC | gene rule | PMID
UDP-N-acetylmuramate:L-alanine ligase (ADP-forming) | UDP-MurNAc + ATP + L-Alanine -> UDP-N-acetylmuramoyl-L-alanine + ADP + Phosphate + H+ | cytosol | 6.3.2.8 | WP_005609003.1 | -
UDP-N-acetylmuramoyl-L-alanine:D-glutamate ligase(ADP-forming) | D-Glutamate + ATP + UDP-N-acetylmuramoyl-L-alanine -> ADP + Phosphate + H+ + UDP-N-acetylmuramoyl-L-alanyl-D-glutamate | cytosol | 6.3.2.9 | WP_270187325.1 | -
glutamate racemase | L-Glutamate <-> D-Glutamate | cytosol | 5.1.1.3 | WP_118213303.1 | -

Genes: WP_005609003.1, WP_270187325.1, WP_118213303.1

Subsystem: D-Glutamine and D-glutamate metabolism